Organism: Saccharomyces cerevisiae S288C
Source: YMDB

## Reactions of these enzymes among the pathway's metabolites
1. PA(14:1(11Z)/14:1(11Z)) + Hydrogen Ion + Cytidine triphosphate => Pyrophosphate + CDP-DG(14:1(11Z)/14:1(11Z)); enzyme: Phosphatidate cytidylyltransferase (CDS1), Phosphatidate cytidylyltransferase, mitochondrial (TAM41)
2. CDP-DG(14:1(11Z)/14:1(11Z)) + Glycerol 3-phosphate => PGP(16:0/16:0) + Hydrogen Ion + Cytidine monophosphate; enzyme: CDP-diacylglycerol--glycerol-3-phosphate 3-phosphatidyltransferase (PGS1)
3. PGP(16:0/16:0) + water => phosphate + PG(16:0/16:0); enzyme: Phosphatidylglycerophosphatase GEP4, mitochondrial (GEP4)
4. PG(16:0/16:0) + CDP-DG(14:1(11Z)/28:1(11Z)) => Cytidine monophosphate + Hydrogen Ion + CL(14:1(11Z)/14:1(11Z)/14:1(11Z)/28:1(11Z)); enzyme: Cardiolipin synthase (CRD1)
5. CL(14:1(11Z)/14:1(11Z)/14:1(11Z)/28:1(11Z)) => 1-MLCL(0:0/16:0/16:0/16:0); enzyme: Cld1p (N1P9W4)
6. 2-MLCL(16:0/16:0/16:0/0:0) => CL(14:1(11Z)/14:1(11Z)/14:1(11Z)/28:1(11Z)); enzyme: Taz1p (N1NWI7)

## Proteins
Probable 1-acyl-sn-glycerol-3-phosphate acyltransferase (SLC1, YDL052C, P33333); Glycerol-3-phosphate O-acyltransferase 1 (GPT1, YBL011W, P32784); Glycerol-3-phosphate O-acyltransferase 2 (GPT2, YKR067W, P36148); Lysophospholipid acyltransferase (ALE1, YOR175C, Q08548); CDP-diacylglycerol--glycerol-3-phosphate 3-phosphatidyltransferase (PGS1, YCL004W, P25578); Phosphatidate cytidylyltransferase (CDS1, YBR029C, P38221); Cardiolipin synthase (CRD1, YDL142C, Q07560); Lipase 5 (TGL5, YOR081C, Q12043); Lipase 4 (TGL4, YKR089C, P36165); Phosphatidylglycerophosphatase GEP4, mitochondrial (GEP4, YHR100C, P38812); Taz1p (N1NWI7); Cld1p (N1P9W4); Mitochondrial distribution and morphology protein 35 (MDM35, YKL053C-A, O60200); Mitochondrial distribution and morphology protein 10 (MDM10, YAL010C, P18409); Maintenance of mitochondrial morphology protein 1 (MMM1, YLL006W, P41800); Mitochondrial distribution and morphology protein 34 (MDM34, YGL219C, P53083); Phosphatidate cytidylyltransferase, mitochondrial (TAM41, YGR046W, P53230); Protein UPS1, mitochondrial (UPS1, YLR193C, Q05776); Lysophosphatidic acid:oleoyl-CoA acyltransferase 1 (LOA1, YPR139C, Q06508); Mitochondrial distribution and morphology protein 12 (MDM12, YOL009C, Q92328)

## Metabolites
Coenzyme A; Glycerol 3-phosphate; Pyrophosphate; LPA(16:0/0:0); Cytidine triphosphate; Palmityl-CoA; Dihydroxyacetone phosphate; Cytidine monophosphate; NADPH; NADP; hexadec-2-enoyl-CoA; palmitoyl-CoA; hydron; water; phosphate; PA(16:0/16:1(9Z)); CL(14:1(11Z)/14:1(11Z)/14:1(11Z)/28:1(11Z)); 1-MLCL(0:0/16:0/16:0/16:0); 2-MLCL(16:0/16:0/16:0/0:0); CDP-DG(14:1(11Z)/14:1(11Z)); CDP-DG(14:1(11Z)/28:1(11Z)); PA(14:1(11Z)/14:1(11Z)); PGP(16:0/16:0); PG(16:0/16:0); Glycerone phosphate

Pathway: Cardiolipin Biosynthesis CL(14:1(11Z)/14:1(11Z)/14:1(11Z)/28:1(11Z)) (PW009339)